Chlorocyclohexane and chlorobenzene degradation - Brucella abortus bv. 9 C68
KEGG pathway babu00361
Organism: Brucella abortus bv. 9 C68 (Prokaryotes > Bacteria > Alphaproteobacteria > Brucella)
Derived from the reference map by orthology, which does not show that the pathway is active here.
Class: Metabolism > Xenobiotics biodegradation and metabolism

[Reactions]
* Chloroacetic acid => Glycolate. Chloroacetic acid + H2O <=> Glycolate + Hydrochloric acid (R05287, EC 3.8.1.2). Catalysed by 2-haloacid dehalogenase: dehII (DK53_582), DK53_513.
* 4-Chlorocatechol => 5-Chloro-2-hydroxymuconic semialdehyde. 4-Chlorocatechol + Oxygen <=> 5-Chloro-2-hydroxymuconic semialdehyde (R05406, EC 1.13.11.2). Catalysed by catechol 2,3-dioxygenase: DK53_844.
